panAcinetobacter_junii (opencobra/cobratoolbox): Others
Organism: Acinetobacter junii SH205
3 reactions and 3 genes.

- NADP+ + Protein dithiol <=> H+ + NADPH + Protein disulfide in the cytosol. NADPH protein-disulfide oxidoreductase, encoded by 575587.3.peg.1878.
- 5-Hydroxyisourate + H2O <=> (R)-Allantoin + CO2 in the cytosol. RE3351C, no gene assigned.
- H2O + Peptide-L-methionine + Oxidized thioredoxin <=> Peptide-L-methionine (R)-S-oxide + Reduced thioredoxin in the cytosol. Peptide-methionine thioredoxin-disulfide S-oxidoreductase, encoded by 575587.3.peg.2635 or 575587.3.peg.560.